Pathway: Sulfur metabolism - Bacillus cereus FT9
KEGG pathway bcef00920
Organism: Bacillus cereus FT9 (Prokaryotes > Bacteria > Bacilli > Bacillus)
Projected from a reference pathway through KEGG orthologs, so not all of it need apply to this organism.
Class: Metabolism > Energy metabolism

[Cysteine biosynthesis, serine => cysteine (module M00021, complete in this genome)]
(1) L-Serine => O-Acetyl-L-serine. L-Serine + Acetyl-CoA <=> O-Acetyl-L-serine + CoA (R00586, EC 2.3.1.30). Catalysed by serine O-acetyltransferase: BcrFT9_00095.
(2) O-Acetyl-L-serine + Hydrogen sulfide => L-Cysteine. O-Acetyl-L-serine + Hydrogen sulfide <=> L-Cysteine + Acetate (R00897, EC 2.5.1.47). Catalysed by cysteine synthase: BcrFT9_01515, BcrFT9_00073.

[Assimilatory sulfate reduction, sulfate => H2S (module M00176, partly present)]
(1) Sulfate <=> Adenylyl sulfate. ATP + Sulfate <=> Diphosphate + Adenylyl sulfate (R00529, EC 2.7.7.4). Catalysed by sulfate adenylyltransferase: BcrFT9_01205.
(2) Adenylyl sulfate => 3'-Phosphoadenylyl sulfate. ATP + Adenylyl sulfate <=> ADP + 3'-Phosphoadenylyl sulfate (R00509, EC 2.7.1.25). Catalysed by adenylylsulfate kinase: BcrFT9_01206.
(3) 3'-Phosphoadenylyl sulfate => Sulfite. Thioredoxin + 3'-Phosphoadenylyl sulfate <=> Thioredoxin disulfide + Sulfite + Adenosine 3',5'-bisphosphate (R02021, EC 1.8.4.8). Catalysed by phosphoadenosine phosphosulfate reductase: BcrFT9_01204.
(4) Sulfite <=> Hydrogen sulfide. Hydrogen sulfide + 3 NADP+ + 3 H2O <=> Sulfite + 3 NADPH + 3 H+ (R00858, EC 1.8.1.2). Catalysed by sulfite reductase (NADPH) flavoprotein alpha-component: BcrFT9_03782.

[Further reactions]
- Thiosulfate => Tetrathionate. 2 Thiosulfate + Decylubiquinone <=> Tetrathionate + Decylubiquinol (R07177, EC 1.8.5.2). Catalysed by thiosulfate dehydrogenase (quinone) large subunit: BcrFT9_03422.
- 3'-Phosphoadenylyl sulfate => Adenylyl sulfate. 3'-Phosphoadenylyl sulfate + H2O <=> Adenylyl sulfate + Orthophosphate (R00508, EC 3.1.3.7). Catalysed by bifunctional oligoribonuclease and PAP phosphatase NrnA: BcrFT9_03651.
- O-Succinyl-L-homoserine + Hydrogen sulfide => Succinate + L-Homocysteine. O-Succinyl-L-homoserine + Hydrogen sulfide <=> L-Homocysteine + Succinate (R01288, EC 2.5.1.48). Catalysed by cystathionine gamma-synthase: BcrFT9_03342.
- L-Homocysteine => Hydrogen sulfide. L-Homocysteine + H2O <=> Hydrogen sulfide + Ammonia + 2-Oxobutanoate (R01283, EC 4.4.1.2). Catalysed by cystathionine gamma-lyase / homocysteine desulfhydrase: BcrFT9_03441.
- Thiosulfate => Sulfite. Thiosulfate + Cyanide ion <=> Sulfite + Thiocyanate (R01931, EC 2.8.1.1). Catalysed by thiosulfate/3-mercaptopyruvate sulfurtransferase: BcrFT9_01337.
- L-Homoserine => O-Succinyl-L-homoserine. Succinyl-CoA + L-Homoserine <=> CoA + O-Succinyl-L-homoserine (R01777, EC 2.3.1.46). Catalysed by homoserine O-acetyltransferase/O-succinyltransferase: BcrFT9_03759; homoserine O-succinyltransferase/O-acetyltransferase: BcrFT9_04338.
- Alkanesulfonate => Sulfite. Alkanesulfonate + Reduced FMN + Oxygen <=> Aldehyde + FMN + Sulfite + H2O (R07210, EC 1.14.14.5). Catalysed by alkanesulfonate monooxygenase: BcrFT9_02291.
- Dimethyl sulfone => Methanesulfonic acid. Dimethyl sulfone + 2 Reduced FMN + 2 Oxygen <=> Methanesulfonic acid + Formaldehyde + 2 FMN + 2 H2O (R10203, EC 1.14.14.35). Catalysed by dimethylsulfone monooxygenase: BcrFT9_00854.
- Methanesulfonic acid => Sulfite. Methanesulfonic acid + Reduced FMN + Oxygen <=> FMN + Sulfite + H2O + Formaldehyde (R10206, EC 1.14.14.34, 1.14.14.5). Catalysed by alkanesulfonate monooxygenase: BcrFT9_02291.

[Other genes on the map]
- BcrFT9_00944: sulfate ABC transporter, sulfate/thiosulfate-binding protein [K23163]
- BcrFT9_00945: sulfate ABC transporter, permease protein [K02046]
- BcrFT9_00946: sulfate ABC transporter, permease protein [K02047]
- BcrFT9_00947: sulfate ABC transporter, ATP-binding protein [K02045; EC 7.3.2.3]
- BcrFT9_02293: aliphatic sulfonates import ATP-binding protein SsuB [K15555; EC 7.6.2.14]

[Modules complete in this genome]
- Cysteine biosynthesis, serine => cysteine (M00021)
